One subsystem of Lactobacillus farciminis KCTC 3681 = DSM 20184 (Tjmoutinho/Lactobacillus), a genome-scale metabolic model of Companilactobacillus farciminis KCTC 3681 = DSM 20184: 4 reactions and 2 genes.
The model file names no subsystems; reactions are grouped by the subsystem or pathway that their identifiers have in BiGG, VMH, KEGG or MetaCyc, so a group may be only a fragment of its pathway.

1. L-Isoleucine:2-oxoglutarate aminotransferase, EC 2.6.1.42
   2-Oxoglutarate + L-Isoleucine <=> L-Glutamate + 3MOP  (cytosol)
   Genes: 936140_._5_._peg_._353

2. L-Valine:2-oxoglutarate aminotransferase, EC 2.6.1.42, 2.6.1.6
   2-Oxoglutarate + L-Valine <=> L-Glutamate + 3-Methyl-2-oxobutanoate  (cytosol)
   Genes: 936140_._5_._peg_._353

3. L-Leucine:2-oxoglutarate aminotransferase, EC 2.6.1.42, 2.6.1.6, 2.6.1.67
   2-Oxoglutarate + L-Leucine <=> L-Glutamate + 4MOP  (cytosol)
   Genes: 936140_._5_._peg_._353

4. acetyl-CoA:propanoyl-CoA 2-C-acetyltransferase, EC 2.3.1.16, 2.3.1.9
   Acetyl-CoA + Propionyl-CoA <=> CoA + 2-Methylacetoacetyl-CoA  (cytosol)
   Genes: 936140_._5_._peg_._347

Subsystem: Valine, leucine and isoleucine degradation